D-galactose degradation I (Leloir pathway) in an organism or community that the file does not name
Subsystem of bin_148 (David-Lee86/min-com-choc), a genome-scale metabolic model of an organism or community that the file does not name. It holds 5 reactions and 6 genes.

- UDP-α-D-glucose <=> UDP-α-D-galactose in the cytosol. UDPglucose 4-epimerase, encoded by bin_148_contig6_252119_253105_+.
- β-D-galactopyranose => α-D-galactopyranose in the cytosol. D-galactose 1-epimerase, encoded by (bin_148_contig8_15296_15925_+) or (bin_148_contig8_14688_15242_+).
- α-D-galactopyranose + ATP => H+ + α-D-galactose 1-phosphate + ADP in the cytosol. ATP:D-galactose 1-phosphotransferase, no gene assigned.
- UDP-α-D-glucose + α-D-galactose 1-phosphate => UDP-α-D-galactose + α-D-glucopyranose 1-phosphate in the cytosol. UDPglucose:alpha-D-galactose-1-phosphate uridylyltransferase, no gene assigned.
- α-D-glucopyranose 1-phosphate <=> D-glucopyranose 6-phosphate in the cytosol. alpha-D-Glucose 1-phosphate 1,6-phosphomutase, encoded by (bin_148_contig8_41489_42049_-) or (bin_148_contig8_40407_40553_-) or (bin_148_contig8_40842_41519_-).

Genes: bin_148_contig6_252119_253105_+, bin_148_contig8_41489_42049_-, bin_148_contig8_40407_40553_-, bin_148_contig8_40842_41519_-, bin_148_contig8_15296_15925_+, bin_148_contig8_14688_15242_+